Pathway: Microbial metabolism in diverse environments - Aggregatibacter actinomycetemcomitans ANH9381
KEGG pathway aao01120
Organism: Aggregatibacter actinomycetemcomitans ANH9381 (Prokaryotes > Bacteria > other Gammaproteobacteria > Aggregatibacter)
Genes are placed on KEGG's reference pathway by orthology. The organism may not use every step.
Only part of this genome's gene assignments is listed here.
Class: Pathway map

Pentose phosphate pathway (Pentose phosphate cycle) (module M00004, complete in this genome)
1. beta-D-Glucose 6-phosphate <=> D-Glucono-1,5-lactone 6-phosphate. beta-D-Glucose 6-phosphate + NADP+ <=> D-Glucono-1,5-lactone 6-phosphate + NADPH + H+ (R02736, EC 1.1.1.363, 1.1.1.49). Catalysed by glucose-6-phosphate 1-dehydrogenase: ANH9381_0867. Alternatively: beta-D-Glucose 6-phosphate + NAD+ <=> D-Glucono-1,5-lactone 6-phosphate + NADH + H+ (R10907, EC 1.1.1.363). Catalysed by glucose-6-phosphate 1-dehydrogenase: ANH9381_0867.
2. D-Glucono-1,5-lactone 6-phosphate <=> 6-Phospho-D-gluconate. D-Glucono-1,5-lactone 6-phosphate + H2O <=> 6-Phospho-D-gluconate (R02035, EC 3.1.1.31). Catalysed by 6-phosphogluconolactonase: ANH9381_0866.
3. 6-Phospho-D-gluconate <=> D-Ribulose 5-phosphate. 6-Phospho-D-gluconate + NADP+ <=> D-Ribulose 5-phosphate + CO2 + NADPH + H+ (R01528, EC 1.1.1.44). Catalysed by 6-phosphogluconate dehydrogenase: ANH9381_0860. Alternatively: 6-Phospho-D-gluconate + NAD+ <=> D-Ribulose 5-phosphate + CO2 + NADH + H+ (R10221, EC 1.1.1.343). Catalysed by 6-phosphogluconate dehydrogenase: ANH9381_0860.
4. D-Ribulose 5-phosphate <=> D-Xylulose 5-phosphate (R01529, EC 5.1.3.1). Catalysed by ribulose-phosphate 3-epimerase: ANH9381_0688.
5. From the product of step 3: D-Ribulose 5-phosphate <=> D-Ribose 5-phosphate. D-Ribose 5-phosphate <=> D-Ribulose 5-phosphate (R01056, EC 5.3.1.6). Catalysed by ribose 5-phosphate isomerase A: ANH9381_1873.
6. D-Ribose 5-phosphate + D-Xylulose 5-phosphate <=> Sedoheptulose 7-phosphate + D-Glyceraldehyde 3-phosphate. Sedoheptulose 7-phosphate + D-Glyceraldehyde 3-phosphate <=> D-Ribose 5-phosphate + D-Xylulose 5-phosphate (R01641, EC 2.2.1.1). Catalysed by transketolase: ANH9381_0593, ANH9381_2025, ANH9381_2026.
7. Sedoheptulose 7-phosphate + D-Glyceraldehyde 3-phosphate <=> D-Erythrose 4-phosphate + D-Fructose 6-phosphate (R08575, EC 2.2.1.2). Catalysed by transaldolase: ANH9381_0592.
8. D-Erythrose 4-phosphate + D-Xylulose 5-phosphate <=> D-Fructose 6-phosphate + D-Glyceraldehyde 3-phosphate. D-Fructose 6-phosphate + D-Glyceraldehyde 3-phosphate <=> D-Erythrose 4-phosphate + D-Xylulose 5-phosphate (R01067, EC 2.2.1.1). Catalysed by transketolase: ANH9381_0593, ANH9381_2025, ANH9381_2026.
9. D-Fructose 6-phosphate <=> alpha-D-Glucose 6-phosphate. alpha-D-Glucose 6-phosphate <=> D-Fructose 6-phosphate (R13199, EC 5.3.1.9). Catalysed by glucose-6-phosphate isomerase: ANH9381_1321.
10. alpha-D-Glucose 6-phosphate <=> beta-D-Glucose 6-phosphate (R02739, EC 5.1.3.15, 5.3.1.9). Catalysed by glucose-6-phosphate 1-epimerase: ANH9381_2055; glucose-6-phosphate isomerase: ANH9381_1321.

Ascorbate degradation, ascorbate => D-xylulose-5P (module M00550, complete in this genome)
1. Ascorbate <=> L-Ascorbate 6-phosphate. Protein N(pi)-phospho-L-histidine + Ascorbate <=> Protein histidine + L-Ascorbate 6-phosphate (R07671, EC 2.7.1.194). Catalysed by ascorbate PTS system EIIA or EIIAB component: ANH9381_1366; ascorbate PTS system EIIB component: ANH9381_1367, ANH9381_2030.
2. L-Ascorbate 6-phosphate <=> 3-Dehydro-L-gulonate 6-phosphate. L-Ascorbate 6-phosphate + H2O <=> 3-Dehydro-L-gulonate 6-phosphate (R07677, EC 3.1.1.-). Catalysed by L-ascorbate 6-phosphate lactonase: ANH9381_1368.
3. 3-Dehydro-L-gulonate 6-phosphate <=> L-Xylulose 5-phosphate. 3-Dehydro-L-gulonate 6-phosphate + H+ <=> L-Xylulose 5-phosphate + CO2 (R07125, EC 4.1.1.85). Catalysed by 3-dehydro-L-gulonate-6-phosphate decarboxylase: ANH9381_1365.
4. L-Xylulose 5-phosphate <=> L-Ribulose 5-phosphate. L-Ribulose 5-phosphate <=> L-Xylulose 5-phosphate (R03244, EC 5.1.3.22). Catalysed by L-ribulose-5-phosphate 3-epimerase: ANH9381_1370.
5. L-Ribulose 5-phosphate <=> D-Xylulose 5-phosphate (R05850, EC 5.1.3.4). Catalysed by L-ribulose-5-phosphate 4-epimerase: ANH9381_1371.

Phosphate acetyltransferase-acetate kinase pathway, acetyl-CoA => acetate (module M00579, complete in this genome)
1. Acetyl-CoA <=> Acetyl phosphate. Acetyl-CoA + Orthophosphate <=> CoA + Acetyl phosphate (R00230, EC 2.3.1.8). Catalysed by phosphate acetyltransferase: ANH9381_1568.
2. Acetyl phosphate <=> Acetate. ATP + Acetate <=> ADP + Acetyl phosphate (R00315, EC 2.7.2.1). Catalysed by acetate kinase: ANH9381_1569.

Reductive pentose phosphate cycle (Calvin cycle) (module M00165, partly present)
1. CO2 + D-Ribulose 1,5-bisphosphate <=> 3-Phospho-D-glycerate. Reaction R00024.
2. 3-Phospho-D-glycerate <=> 3-Phospho-D-glyceroyl phosphate. ATP + 3-Phospho-D-glycerate <=> ADP + 3-Phospho-D-glyceroyl phosphate (R01512, EC 2.7.2.3). Catalysed by phosphoglycerate kinase: ANH9381_0676.
3. 3-Phospho-D-glyceroyl phosphate <=> D-Glyceraldehyde 3-phosphate. D-Glyceraldehyde 3-phosphate + Orthophosphate + NAD+ <=> 3-Phospho-D-glyceroyl phosphate + NADH + H+ (R01061, EC 1.2.1.12). Catalysed by glyceraldehyde 3-phosphate dehydrogenase (phosphorylating): ANH9381_1814.
4. D-Glyceraldehyde 3-phosphate <=> Glycerone phosphate (R01015, EC 5.3.1.1). Catalysed by triosephosphate isomerase (TIM): ANH9381_0285.
5. D-Glyceraldehyde 3-phosphate + Glycerone phosphate <=> D-Fructose 1,6-bisphosphate. D-Fructose 1,6-bisphosphate <=> Glycerone phosphate + D-Glyceraldehyde 3-phosphate (R01068, EC 4.1.2.13). Catalysed by fructose-bisphosphate aldolase, class II: ANH9381_0677.
6. D-Fructose 1,6-bisphosphate <=> D-Fructose 6-phosphate. D-Fructose 1,6-bisphosphate + H2O <=> D-Fructose 6-phosphate + Orthophosphate (R00762, EC 3.1.3.11). Catalysed by fructose-1,6-bisphosphatase II: ANH9381_0634; fructose-1,6-bisphosphatase I: ANH9381_0095.
7. D-Fructose 6-phosphate + D-Glyceraldehyde 3-phosphate <=> D-Erythrose 4-phosphate + D-Xylulose 5-phosphate. Reaction R01067 (ANH9381_0593, ANH9381_2025, ANH9381_2026), as in step 8 of module M00004.
8. D-Erythrose 4-phosphate + Glycerone phosphate <=> Sedoheptulose 1,7-bisphosphate. Sedoheptulose 1,7-bisphosphate <=> Glycerone phosphate + D-Erythrose 4-phosphate (R01829, EC 4.1.2.13). Catalysed by fructose-bisphosphate aldolase, class II: ANH9381_0677.
9. From the product of step 7: D-Erythrose 4-phosphate + D-Fructose 6-phosphate <=> Sedoheptulose 7-phosphate + D-Glyceraldehyde 3-phosphate. Reaction R08575 (ANH9381_0592), as in step 7 of module M00004.
10. From the product of step 8: Sedoheptulose 1,7-bisphosphate <=> Sedoheptulose 7-phosphate. Reaction R01845.
11. Sedoheptulose 7-phosphate + D-Glyceraldehyde 3-phosphate <=> D-Ribose 5-phosphate + D-Xylulose 5-phosphate. Reaction R01641 (ANH9381_0593, ANH9381_2025, ANH9381_2026), as in step 6 of module M00004.
12. D-Ribose 5-phosphate <=> D-Ribulose 5-phosphate. Reaction R01056 (ANH9381_1873), as in step 5 of module M00004.
13. From the product of step 11: D-Xylulose 5-phosphate <=> D-Ribulose 5-phosphate. Reaction R01529 (ANH9381_0688), as in step 4 of module M00004.
14. D-Ribulose 5-phosphate <=> D-Ribulose 1,5-bisphosphate. Reaction R01523.

Semi-phosphorylative Entner-Doudoroff pathway, gluconate => glycerate-3P (module M00308, partly present)
1. D-Gluconic acid <=> 2-Dehydro-3-deoxy-D-gluconate. Reaction R01538.
2. 2-Dehydro-3-deoxy-D-gluconate <=> 2-Dehydro-3-deoxy-6-phospho-D-gluconate. ATP + 2-Dehydro-3-deoxy-D-gluconate <=> ADP + 2-Dehydro-3-deoxy-6-phospho-D-gluconate (R01541, EC 2.7.1.45). Catalysed by 2-dehydro-3-deoxygluconokinase: ANH9381_1879.
3. 2-Dehydro-3-deoxy-6-phospho-D-gluconate <=> D-Glyceraldehyde 3-phosphate + Pyruvate (R05605, EC 4.1.2.14). Catalysed by 2-dehydro-3-deoxyphosphogluconate aldolase / (4S)-4-hydroxy-2-oxoglutarate aldolase: ANH9381_1876.
4. D-Glyceraldehyde 3-phosphate <=> 3-Phospho-D-glyceroyl phosphate. Reaction R01061 (ANH9381_1814), as in step 3 of module M00165.
5. 3-Phospho-D-glyceroyl phosphate <=> 3-Phospho-D-glycerate. Reaction R01512 (ANH9381_0676), as in step 2 of module M00165.

Dissimilatory nitrate reduction, nitrate => ammonia (module M00530, partly present)
1. Nitrate => Nitrite. Nitrite + Acceptor + H2O <=> Nitrate + Reduced acceptor (R00798, EC 1.7.99.-). Catalysed by nitrate reductase (cytochrome): ANH9381_0539; nitrate reductase (cytochrome), electron transfer subunit: ANH9381_0536. Alternatively: 2 Ferrocytochrome + Nitrate <=> 2 Ferricytochrome + Nitrite + H2O (R03071, EC 1.9.6.1). Catalysed by nitrate reductase (cytochrome): ANH9381_0539.
2. Nitrite <=> Ammonia. Ammonia + 2 H2O + 6 Ferricytochrome c <=> Nitrite + 6 Ferrocytochrome c + 6 H+ (R05712, EC 1.7.2.2). Catalysed by nitrite reductase (cytochrome c-552): ANH9381_0173.

Further reactions
* Acetyl-CoA <=> Malonyl-CoA. ATP + Acetyl-CoA + HCO3- <=> ADP + Orthophosphate + Malonyl-CoA (R00742, EC 6.4.1.2). Catalysed by acetyl-CoA carboxylase, biotin carboxylase subunit: ANH9381_0278; acetyl-CoA carboxylase carboxyl transferase subunit alpha: ANH9381_1505; acetyl-CoA carboxylase carboxyl transferase subunit beta: ANH9381_1633; acetyl-CoA carboxylase biotin carboxyl carrier protein: ANH9381_0279.
* Succinate <=> Fumarate. Quinone + Succinate <=> Hydroquinone + Fumarate (R02164, EC 1.3.5.1). Catalysed by succinate dehydrogenase flavoprotein subunit: ANH9381_1137; succinate dehydrogenase iron-sulfur subunit: ANH9381_1136; succinate dehydrogenase subunit C: ANH9381_1135; succinate dehydrogenase subunit D: ANH9381_1134.
* Fumarate <=> (S)-Malate. (S)-Malate <=> Fumarate + H2O (R01082, EC 4.2.1.2). Catalysed by fumarate hydratase, class II: ANH9381_1380.
* Acetoacetyl-CoA <=> Acetyl-CoA. 2 Acetyl-CoA <=> CoA + Acetoacetyl-CoA (R00238, EC 2.3.1.9). Catalysed by acetyl-CoA C-acetyltransferase: ANH9381_0412.
* Acetaldehyde <=> Acetyl-CoA. Acetaldehyde + CoA + NAD+ <=> Acetyl-CoA + NADH + H+ (R00228, EC 1.2.1.10). Catalysed by acetaldehyde dehydrogenase / alcohol dehydrogenase: ANH9381_2191.
* Oxaloacetate <=> (S)-Malate. (S)-Malate + NAD+ <=> Oxaloacetate + NADH + H+ (R00342, EC 1.1.1.37). Catalysed by malate dehydrogenase: ANH9381_1433.
* Succinate <=> Succinyl-CoA. ATP + Succinate + CoA <=> ADP + Orthophosphate + Succinyl-CoA (R00405, EC 6.2.1.5). Catalysed by succinyl-CoA synthetase alpha subunit: ANH9381_2129; succinyl-CoA synthetase beta subunit: ANH9381_2130.
* 2-Oxoglutarate <=> L-Glutamate. L-Glutamate + NADP+ + H2O <=> 2-Oxoglutarate + Ammonia + NADPH + H+ (R00248, EC 1.4.1.4). Catalysed by glutamate dehydrogenase (NADP+): ANH9381_0305.
* L-Lysine <=> D-Lysine (R00460, EC 5.1.1.10). Catalysed by amino-acid racemase: ANH9381_0863.
* Glycine <=> L-Serine. 5,10-Methylenetetrahydrofolate + Glycine + H2O <=> Tetrahydrofolate + L-Serine (R00945, EC 2.1.2.1). Catalysed by glycine hydroxymethyltransferase: ANH9381_2216.
* Hydroxypyruvate <=> D-Glycerate. D-Glycerate + NAD+ <=> Hydroxypyruvate + NADH + H+ (R01388, EC 1.1.1.29). Catalysed by glycerate dehydrogenase: ANH9381_1313.
* D-Glycerate <=> 2-Phospho-D-glycerate. D-Glycerate + ATP <=> 2-Phospho-D-glycerate + ADP (R08572, EC 2.7.1.165). Catalysed by glycerate 2-kinase: ANH9381_0246.
* 2-Phospho-D-glycerate <=> Phosphoenolpyruvate. 2-Phospho-D-glycerate <=> Phosphoenolpyruvate + H2O (R00658, EC 4.2.1.11). Catalysed by enolase 1/2/3: ANH9381_0977.
* CO2 <=> Formate. CO2 + Hydrogen <=> Formate (R12754, EC 1.17.98.5). Catalysed by formate dehydrogenase (hydrogenase) / hydrogen-dependent carbon dioxide reductase: ANH9381_2127, ANH9381_2128.
* 10-Formyltetrahydrofolate <=> 5,10-Methenyltetrahydrofolate. 5,10-Methenyltetrahydrofolate + H2O <=> 10-Formyltetrahydrofolate + H+ (R01655, EC 3.5.4.9). Catalysed by methylenetetrahydrofolate dehydrogenase (NADP+) / methenyltetrahydrofolate cyclohydrolase: ANH9381_0779.
* 5,10-Methenyltetrahydrofolate <=> 5,10-Methylenetetrahydrofolate. 5,10-Methylenetetrahydrofolate + NADP+ <=> 5,10-Methenyltetrahydrofolate + NADPH (R01220, EC 1.5.1.5). Catalysed by methylenetetrahydrofolate dehydrogenase (NADP+) / methenyltetrahydrofolate cyclohydrolase: ANH9381_0779.
* 5,10-Methylenetetrahydrofolate <=> 5-Methyltetrahydrofolate. 5-Methyltetrahydrofolate + NAD+ <=> 5,10-Methylenetetrahydrofolate + NADH + H+ (R07168, EC 1.5.1.54). Catalysed by methylenetetrahydrofolate reductase (NADH): ANH9381_1416.
* (2R)-3-Sulfolactate <=> 3-Sulfopyruvate. (2R)-3-Sulfolactate + NAD+ <=> 3-Sulfopyruvate + NADH + H+ (R07136, EC 1.1.1.37). Catalysed by malate dehydrogenase: ANH9381_1433.
* L-Aspartate <=> 4-Phospho-L-aspartate. ATP + L-Aspartate <=> ADP + 4-Phospho-L-aspartate (R00480, EC 2.7.2.4). Catalysed by bifunctional aspartokinase / homoserine dehydrogenase 1: ANH9381_1861.
* 4-Phospho-L-aspartate <=> L-Aspartate 4-semialdehyde. L-Aspartate 4-semialdehyde + Orthophosphate + NADP+ <=> 4-Phospho-L-aspartate + NADPH + H+ (R02291, EC 1.2.1.11). Catalysed by aspartate-semialdehyde dehydrogenase: ANH9381_0831.
* D-Galacturonate <=> D-Tagaturonate (R01983, EC 5.3.1.12). Catalysed by glucuronate isomerase: ANH9381_1877.
* 3-Oxopropanoate <=> Acetyl-CoA. 3-Oxopropanoate + CoA + NAD+ <=> Acetyl-CoA + CO2 + NADH + H+ (R00705, EC 1.2.1.18, 1.2.1.27). Catalysed by malonate-semialdehyde dehydrogenase (acetylating) / methylmalonate-semialdehyde dehydrogenase: ANH9381_2197.
* 3-Oxopropanoate <=> Acetyl-CoA. 3-Oxopropanoate + CoA + NADP+ <=> Acetyl-CoA + CO2 + NADPH + H+ (R00706, EC 1.2.1.18). Catalysed by malonate-semialdehyde dehydrogenase (acetylating) / methylmalonate-semialdehyde dehydrogenase: ANH9381_2197.
* D-Fructose 6-phosphate <=> D-Fructose 1,6-bisphosphate. ATP + D-Fructose 6-phosphate <=> ADP + D-Fructose 1,6-bisphosphate (R00756, EC 2.7.1.11). Catalysed by 6-phosphofructokinase 1: ANH9381_0141.
* Oxaloacetate <=> Phosphoenolpyruvate. ATP + Oxaloacetate <=> ADP + Phosphoenolpyruvate + CO2 (R00341, EC 4.1.1.49). Catalysed by phosphoenolpyruvate carboxykinase (ATP): ANH9381_1020.
* (S)-Malate <=> Pyruvate + CO2. (S)-Malate + NADP+ <=> Pyruvate + CO2 + NADPH + H+ (R00216, EC 1.1.1.40). Catalysed by malate dehydrogenase (oxaloacetate-decarboxylating)(NADP+): ANH9381_0190.
* Glycolate <=> Glyoxylate. Glycolate + NAD+ <=> Glyoxylate + NADH + H+ (R00717, EC 1.1.1.29). Catalysed by glycerate dehydrogenase: ANH9381_1313.
* Pyruvate <=> Phosphoenolpyruvate. ATP + Pyruvate <=> ADP + Phosphoenolpyruvate (R00200, EC 2.7.1.40). Catalysed by pyruvate kinase: ANH9381_1736.
* Pyruvate <=> Acetyl-CoA. Pyruvate + CoA + NAD+ <=> Acetyl-CoA + CO2 + NADH + H+ (R00209, EC 1.2.1.104). Catalysed by pyruvate dehydrogenase E1 component: ANH9381_1577; dihydrolipoyl dehydrogenase: ANH9381_1579; pyruvate dehydrogenase E2 component (dihydrolipoyllysine-residue acetyltransferase): ANH9381_1578.
* Pyruvate <=> Acetyl-CoA. Acetyl-CoA + Formate <=> CoA + Pyruvate (R00212, EC 2.3.1.54). Catalysed by formate C-acetyltransferase: ANH9381_0135.
* 2-Oxoglutarate <=> Succinyl-CoA. 2-Oxoglutarate + CoA + NAD+ <=> Succinyl-CoA + CO2 + NADH + H+ (R08549, EC 1.2.1.105). Catalysed by 2-oxoglutarate dehydrogenase E1 component: ANH9381_2133; dihydrolipoyl dehydrogenase: ANH9381_1579; 2-oxoglutarate dehydrogenase E2 component (dihydrolipoamide succinyltransferase): ANH9381_2132.
* L-Glutamyl-tRNA(Glu) <=> (S)-4-Amino-5-oxopentanoate. L-Glutamyl-tRNA(Glu) + NADPH + H+ <=> (S)-4-Amino-5-oxopentanoate + tRNA(Glu) + NADP+ (R04109, EC 1.2.1.70). Catalysed by glutamyl-tRNA reductase: ANH9381_1490.
* (S)-4-Amino-5-oxopentanoate <=> 5-Aminolevulinate. 5-Aminolevulinate <=> (S)-4-Amino-5-oxopentanoate (R02272, EC 5.4.3.8). Catalysed by glutamate-1-semialdehyde 2,1-aminomutase: ANH9381_1920.
* 5-Aminolevulinate <=> Porphobilinogen. 2 5-Aminolevulinate <=> Porphobilinogen + 2 H2O (R00036, EC 4.2.1.24). Catalysed by porphobilinogen synthase: ANH9381_0880.
* Porphobilinogen <=> Hydroxymethylbilane. 4 Porphobilinogen + H2O <=> Hydroxymethylbilane + 4 Ammonia (R00084, EC 2.5.1.61). Catalysed by hydroxymethylbilane synthase: ANH9381_1026.
* Hydroxymethylbilane <=> Uroporphyrinogen III. Hydroxymethylbilane <=> Uroporphyrinogen III + H2O (R03165, EC 4.2.1.75). Catalysed by uroporphyrinogen-III synthase: ANH9381_1027.
* Uroporphyrinogen III <=> Precorrin 2. 2 S-Adenosyl-L-methionine + Uroporphyrinogen III <=> 2 S-Adenosyl-L-homocysteine + Precorrin 2 (R03194, EC 2.1.1.107). Catalysed by uroporphyrin-III C-methyltransferase: ANH9381_1028.
* 3-Phospho-D-glycerate <=> 3-Phosphonooxypyruvate. 3-Phospho-D-glycerate + NAD+ <=> 3-Phosphonooxypyruvate + NADH + H+ (R01513, EC 1.1.1.95). Catalysed by D-3-phosphoglycerate dehydrogenase / 2-oxoglutarate reductase: ANH9381_1874.
* D-Ribose 5-phosphate <=> 5-Phospho-alpha-D-ribose 1-diphosphate. ATP + D-Ribose 5-phosphate <=> AMP + 5-Phospho-alpha-D-ribose 1-diphosphate (R01049, EC 2.7.6.1). Catalysed by ribose-phosphate pyrophosphokinase: ANH9381_2163.
* Glutaconyl-1-CoA <=> Crotonoyl-CoA. Glutaconyl-1-CoA <=> Crotonoyl-CoA + CO2 (R03028, EC 1.3.8.6, 7.2.4.5). Catalysed by carboxybiotin decarboxylase: ANH9381_1727.
* L-Serine <=> O-Acetyl-L-serine. L-Serine + Acetyl-CoA <=> O-Acetyl-L-serine + CoA (R00586, EC 2.3.1.30). Catalysed by serine O-acetyltransferase: ANH9381_0633.
* Hydrogen sulfide + O-Acetyl-L-serine <=> Acetate + L-Cysteine. O-Acetyl-L-serine + Hydrogen sulfide <=> L-Cysteine + Acetate (R00897, EC 2.5.1.47). Catalysed by cysteine synthase: ANH9381_1902.
* L-Serine <=> 5,10-Methylenetetrahydromethanopterin. L-Serine + 5,6,7,8-Tetrahydromethanopterin <=> 5,10-Methylenetetrahydromethanopterin + Glycine + H2O (R09099, EC 2.1.2.1). Catalysed by glycine hydroxymethyltransferase: ANH9381_2216.
* 2-Phospho-D-glycerate <=> 3-Phospho-D-glycerate (R01518, EC 5.4.2.11). Catalysed by 2,3-bisphosphoglycerate-dependent phosphoglycerate mutase: ANH9381_0472.
* alpha-D-Glucose 6-phosphate <=> beta-D-Fructose 6-phosphate (R02740, EC 5.3.1.9). Catalysed by glucose-6-phosphate isomerase: ANH9381_1321.
* Formate <=> CO2. Formate + NAD+ <=> H+ + CO2 + NADH (R00519, EC 1.17.1.9). Catalysed by formate dehydrogenase major subunit: ANH9381_2111, ANH9381_2112; formate dehydrogenase iron-sulfur subunit: ANH9381_2113; formate dehydrogenase subunit gamma: ANH9381_2114.
* S-(Hydroxymethyl)glutathione <=> S-Formylglutathione. S-(Hydroxymethyl)glutathione + NAD+ <=> S-Formylglutathione + NADH + H+ (R06983, EC 1.1.1.284). Catalysed by S-(hydroxymethyl)glutathione dehydrogenase / alcohol dehydrogenase: ANH9381_0908.
* S-Formylglutathione <=> Formate. S-Formylglutathione + H2O <=> Formate + Glutathione (R00527, EC 3.1.2.12). Catalysed by S-formylglutathione hydrolase: ANH9381_0907.
* D-Gluconic acid <=> 6-Phospho-D-gluconate. ATP + D-Gluconic acid <=> ADP + 6-Phospho-D-gluconate (R01737, EC 2.7.1.12). Catalysed by gluconokinase: ANH9381_2108.
* L-Aspartate 4-semialdehyde <=> (2S,4S)-4-Hydroxy-2,3,4,5-tetrahydrodipicolinate. L-Aspartate 4-semialdehyde + Pyruvate <=> (2S,4S)-4-Hydroxy-2,3,4,5-tetrahydrodipicolinate + H2O (R10147, EC 4.3.3.7). Catalysed by 4-hydroxy-tetrahydrodipicolinate synthase: ANH9381_1852.
* 5-Hydroxyisourate <=> 5-Hydroxy-2-oxo-4-ureido-2,5-dihydro-1H-imidazole-5-carboxylate. 5-Hydroxyisourate + H2O <=> 5-Hydroxy-2-oxo-4-ureido-2,5-dihydro-1H-imidazole-5-carboxylate (R06601, EC 3.5.2.17). Catalysed by 5-hydroxyisourate hydrolase: ANH9381_1506.
* Ammonia <=> L-Glutamine. ATP + L-Glutamate + Ammonia <=> ADP + Orthophosphate + L-Glutamine (R00253, EC 6.3.1.2). Catalysed by glutamine synthetase: ANH9381_1843.
* Dimethyl sulfide <=> Dimethyl sulfoxide. Dimethyl sulfide + Menaquinone + H2O <=> Dimethyl sulfoxide + Menaquinol (R09501, EC 1.8.5.3). Catalysed by anaerobic dimethyl sulfoxide reductase subunit A: ANH9381_0890; anaerobic dimethyl sulfoxide reductase subunit B: ANH9381_0889; anaerobic dimethyl sulfoxide reductase subunit C: ANH9381_0888.
* 3'-Phosphoadenylyl sulfate <=> Adenylyl sulfate. 3'-Phosphoadenylyl sulfate + H2O <=> Adenylyl sulfate + Orthophosphate (R00508, EC 3.1.3.7). Catalysed by 3'(2'), 5'-bisphosphate nucleotidase: ANH9381_0868.
* O-Succinyl-L-homoserine + Hydrogen sulfide <=> L-Homocysteine + Succinate (R01288, EC 2.5.1.48). Catalysed by cystathionine gamma-synthase: ANH9381_0076.
* Thiosulfate <=> Sulfite. Thiosulfate + Cyanide ion <=> Sulfite + Thiocyanate (R01931, EC 2.8.1.1). Catalysed by thiosulfate sulfurtransferase: ANH9381_0560.
* Carbamoyl phosphate <=> Ammonia + CO2. ATP + Ammonia + HCO3- <=> ADP + Carbamoyl phosphate + H2O (R00150, EC 2.7.2.2). Catalysed by carbamate kinase: ANH9381_0415.
* D-Glucose 1-phosphate <=> UDP-glucose. UTP + D-Glucose 1-phosphate <=> Diphosphate + UDP-glucose (R00289, EC 2.7.7.9). Catalysed by UTP--glucose-1-phosphate uridylyltransferase: ANH9381_0983.
* UDP-glucose <=> UDP-glucuronate. UDP-glucose + H2O + 2 NAD+ <=> UDP-glucuronate + 2 NADH + 2 H+ (R00286, EC 1.1.1.22). Catalysed by UDPglucose 6-dehydrogenase: ANH9381_0249.
* O-Phospho-L-serine <=> L-Serine. O-Phospho-L-serine + H2O <=> L-Serine + Orthophosphate (R00582, EC 3.1.3.3). Catalysed by phosphoserine phosphatase: ANH9381_0103.
* (R)-Lactate <=> Pyruvate. (R)-Lactate + NAD+ <=> Pyruvate + NADH + H+ (R00704, EC 1.1.1.28). Catalysed by D-lactate dehydrogenase: ANH9381_0075.
* Ethanol <=> Acetaldehyde. Ethanol + NAD+ <=> Acetaldehyde + NADH + H+ (R00754, EC 1.1.1.1). Catalysed by alcohol dehydrogenase: ANH9381_1132; S-(hydroxymethyl)glutathione dehydrogenase / alcohol dehydrogenase: ANH9381_0908; acetaldehyde dehydrogenase / alcohol dehydrogenase: ANH9381_2191.
* D-Fructose 1-phosphate <=> Glycerone phosphate. D-Fructose 1-phosphate <=> Glycerone phosphate + D-Glyceraldehyde (R02568, EC 4.1.2.13). Catalysed by fructose-bisphosphate aldolase, class II: ANH9381_0677.
* alpha-D-Glucose <=> beta-D-Glucose (R01602, EC 5.1.3.3). Catalysed by aldose 1-epimerase: ANH9381_1176.
* Butanal <=> Butanoyl-CoA. Butanal + CoA + NAD+ <=> Butanoyl-CoA + NADH + H+ (R01172, EC 1.2.1.10). Catalysed by acetaldehyde dehydrogenase / alcohol dehydrogenase: ANH9381_2191.
* myo-Inositol <=> 2,4,6/3,5-Pentahydroxycyclohexanone. myo-Inositol + NAD+ <=> 2,4,6/3,5-Pentahydroxycyclohexanone + NADH + H+ (R01183, EC 1.1.1.18). Catalysed by myo-inositol 2-dehydrogenase / D-chiro-inositol 1-dehydrogenase: ANH9381_2207.
* 2,4,6/3,5-Pentahydroxycyclohexanone <=> 3D-3,5/4-Trihydroxycyclohexane-1,2-dione. 2,4,6/3,5-Pentahydroxycyclohexanone <=> 3D-3,5/4-Trihydroxycyclohexane-1,2-dione + H2O (R02782, EC 4.2.1.44). Catalysed by inosose dehydratase: ANH9381_2206.
* 3D-3,5/4-Trihydroxycyclohexane-1,2-dione <=> 5-Deoxy-D-glucuronate. 3D-3,5/4-Trihydroxycyclohexane-1,2-dione + H2O <=> 5-Deoxy-D-glucuronate (R08603, EC 3.7.1.22). Catalysed by 3D-(3,5/4)-trihydroxycyclohexane-1,2-dione acylhydrolase (decyclizing): ANH9381_2204.
* 5-Deoxy-D-glucuronate <=> 2-Deoxy-5-keto-D-gluconic acid (R08503, EC 5.3.1.30). Catalysed by 5-deoxy-glucuronate isomerase: ANH9381_2200.
* 2-Deoxy-5-keto-D-gluconic acid <=> 2-Deoxy-5-keto-D-gluconic acid 6-phosphate. 2-Deoxy-5-keto-D-gluconic acid + ATP <=> 2-Deoxy-5-keto-D-gluconic acid 6-phosphate + ADP (R05661, EC 2.7.1.92). Catalysed by 5-dehydro-2-deoxygluconokinase: ANH9381_2203.
* Benzoyl phosphate <=> Benzoate. Benzoyl phosphate + H2O <=> Benzoate + Orthophosphate (R01421, EC 3.6.1.7). Catalysed by acylphosphatase: ANH9381_2017.
* D-Glucuronate <=> D-Fructuronate (R01482, EC 5.3.1.12). Catalysed by glucuronate isomerase: ANH9381_1877.
* Pyridoxamine <=> Pyridoxal. Pyridoxamine + H2O + Oxygen <=> Pyridoxal + Ammonia + Hydrogen peroxide (R01710, EC 1.4.3.5). Catalysed by pyridoxamine 5'-phosphate oxidase: ANH9381_0502.
* Pyridoxine <=> Pyridoxal. Pyridoxine + Oxygen <=> Pyridoxal + Hydrogen peroxide (R01711, EC 1.4.3.5). Catalysed by pyridoxamine 5'-phosphate oxidase: ANH9381_0502.
* L-Homoserine <=> O-Phospho-L-homoserine. ATP + L-Homoserine <=> ADP + O-Phospho-L-homoserine (R01771, EC 2.7.1.39). Catalysed by homoserine kinase: ANH9381_1862.
* O-Phospho-L-homoserine <=> L-Threonine. O-Phospho-L-homoserine + H2O <=> L-Threonine + Orthophosphate (R01466, EC 4.2.3.1). Catalysed by threonine synthase: ANH9381_1864.
* L-Homoserine <=> L-Aspartate 4-semialdehyde. L-Homoserine + NAD+ <=> L-Aspartate 4-semialdehyde + NADH + H+ (R01773, EC 1.1.1.3). Catalysed by bifunctional aspartokinase / homoserine dehydrogenase 1: ANH9381_1861.
* L-Homoserine <=> L-Aspartate 4-semialdehyde. L-Homoserine + NADP+ <=> L-Aspartate 4-semialdehyde + NADPH + H+ (R01775, EC 1.1.1.3). Catalysed by bifunctional aspartokinase / homoserine dehydrogenase 1: ANH9381_1861.
* L-Homoserine <=> O-Succinyl-L-homoserine. Succinyl-CoA + L-Homoserine <=> CoA + O-Succinyl-L-homoserine (R01777, EC 2.3.1.46). Catalysed by homoserine O-acetyltransferase/O-succinyltransferase: ANH9381_1592.
* Trimethylamine N-oxide <=> Trimethylamine. Trimethylamine + 2 Ferricytochrome c + H2O <=> Trimethylamine N-oxide + 2 Ferrocytochrome c + 2 H+ (R02560, EC 1.7.2.3). Catalysed by trimethylamine-N-oxide reductase (cytochrome c): ANH9381_1761.
* N-Succinyl-LL-2,6-diaminoheptanedioate <=> LL-2,6-Diaminoheptanedioate. N-Succinyl-LL-2,6-diaminoheptanedioate + H2O <=> Succinate + LL-2,6-Diaminoheptanedioate (R02734, EC 3.5.1.18). Catalysed by succinyl-diaminopimelate desuccinylase: ANH9381_1122.
* LL-2,6-Diaminoheptanedioate <=> meso-2,6-Diaminoheptanedioate (R02735, EC 5.1.1.7). Catalysed by diaminopimelate epimerase: ANH9381_0838.
* meso-2,6-Diaminoheptanedioate <=> L-Lysine. meso-2,6-Diaminoheptanedioate <=> L-Lysine + CO2 (R00451, EC 4.1.1.20). Catalysed by diaminopimelate decarboxylase: ANH9381_1054.
* D-Fructose <=> D-Fructose 1-phosphate. Protein N(pi)-phospho-L-histidine + D-Fructose <=> Protein histidine + D-Fructose 1-phosphate (R03232, EC 2.7.1.202). Catalysed by fructose PTS system EIIBC or EIIC component: ANH9381_0382.
* O-Phospho-L-serine <=> 3-Phosphonooxypyruvate. O-Phospho-L-serine + 2-Oxoglutarate <=> 3-Phosphonooxypyruvate + L-Glutamate (R04173, EC 2.6.1.52). Catalysed by phosphoserine aminotransferase: ANH9381_2170.
* 2,3,4,5-Tetrahydrodipicolinate <=> (2S,4S)-4-Hydroxy-2,3,4,5-tetrahydrodipicolinate. 2,3,4,5-Tetrahydrodipicolinate + NAD+ + H2O <=> (2S,4S)-4-Hydroxy-2,3,4,5-tetrahydrodipicolinate + NADH + H+ (R04198, EC 1.17.1.8). Catalysed by 4-hydroxy-tetrahydrodipicolinate reductase: ANH9381_1327.
* 2,3,4,5-Tetrahydrodipicolinate <=> (2S,4S)-4-Hydroxy-2,3,4,5-tetrahydrodipicolinate. 2,3,4,5-Tetrahydrodipicolinate + NADP+ + H2O <=> (2S,4S)-4-Hydroxy-2,3,4,5-tetrahydrodipicolinate + NADPH + H+ (R04199, EC 1.17.1.8). Catalysed by 4-hydroxy-tetrahydrodipicolinate reductase: ANH9381_1327.
* 2,3,4,5-Tetrahydrodipicolinate <=> N-Succinyl-2-L-amino-6-oxoheptanedioate. Succinyl-CoA + 2,3,4,5-Tetrahydrodipicolinate + H2O <=> CoA + N-Succinyl-2-L-amino-6-oxoheptanedioate (R04365, EC 2.3.1.117). Catalysed by 2,3,4,5-tetrahydropyridine-2,6-dicarboxylate N-succinyltransferase: ANH9381_1588.
* trans-3-Chloro-2-propene-1-ol <=> trans-3-Chloroallyl aldehyde. trans-3-Chloro-2-propene-1-ol + NAD+ <=> trans-3-Chloroallyl aldehyde + NADH + H+ (R05233, EC 1.1.1.1). Catalysed by alcohol dehydrogenase: ANH9381_1132; S-(hydroxymethyl)glutathione dehydrogenase / alcohol dehydrogenase: ANH9381_0908; acetaldehyde dehydrogenase / alcohol dehydrogenase: ANH9381_2191.
* cis-3-Chloro-2-propene-1-ol <=> cis-3-Chloroallyl aldehyde. cis-3-Chloro-2-propene-1-ol + NAD+ <=> cis-3-Chloroallyl aldehyde + NADH + H+ (R05234, EC 1.1.1.1). Catalysed by alcohol dehydrogenase: ANH9381_1132; S-(hydroxymethyl)glutathione dehydrogenase / alcohol dehydrogenase: ANH9381_0908; acetaldehyde dehydrogenase / alcohol dehydrogenase: ANH9381_2191.
* D-Mannonate <=> 2-Dehydro-3-deoxy-D-gluconate. D-Mannonate <=> 2-Dehydro-3-deoxy-D-gluconate + H2O (R05606, EC 4.2.1.8). Catalysed by mannonate dehydratase: ANH9381_1885.
* 1-Hydroxymethylnaphthalene <=> 1-Naphthaldehyde. 1-Hydroxymethylnaphthalene + NAD+ <=> 1-Naphthaldehyde + NADH + H+ (R06917, EC 1.1.1.1). Catalysed by alcohol dehydrogenase: ANH9381_1132; S-(hydroxymethyl)glutathione dehydrogenase / alcohol dehydrogenase: ANH9381_0908; acetaldehyde dehydrogenase / alcohol dehydrogenase: ANH9381_2191.
* (2-Naphthyl)methanol <=> 2-Naphthaldehyde. (2-Naphthyl)methanol + NAD+ <=> 2-Naphthaldehyde + NADH + H+ (R06927, EC 1.1.1.1). Catalysed by alcohol dehydrogenase: ANH9381_1132; S-(hydroxymethyl)glutathione dehydrogenase / alcohol dehydrogenase: ANH9381_0908; acetaldehyde dehydrogenase / alcohol dehydrogenase: ANH9381_2191.
* 3-Hydroxy-5-oxohexanoate <=> 3-Hydroxy-5-oxohexanoyl-CoA. 3-Hydroxy-5-oxohexanoate + Acetyl-CoA <=> 3-Hydroxy-5-oxohexanoyl-CoA + Acetate (R07832, EC 2.8.3.8). Catalysed by acetate CoA/acetoacetate CoA-transferase alpha subunit: ANH9381_0409; acetate CoA/acetoacetate CoA-transferase beta subunit: ANH9381_0410.
* 1D-chiro-Inositol <=> 1-Keto-D-chiro-inositol. 1D-chiro-Inositol + NAD+ <=> 1-Keto-D-chiro-inositol + NADH + H+ (R09951, EC 1.1.1.369). Catalysed by myo-inositol 2-dehydrogenase / D-chiro-inositol 1-dehydrogenase: ANH9381_2207.

Other genes on the map
* ANH9381_1760: trimethylamine-N-oxide reductase (cytochrome c), cytochrome c-type subunit TorY [K07821]

Modules complete in this genome
* Pentose phosphate pathway (Pentose phosphate cycle) (M00004)
* Pentose phosphate pathway, oxidative phase, glucose-6P => ribulose-5P (M00006)
* Pentose phosphate pathway, non-oxidative phase, fructose-6P => ribose-5P (M00007)
* Ascorbate degradation, ascorbate => D-xylulose-5P (M00550)
* Phosphate acetyltransferase-acetate kinase pathway, acetyl-CoA => acetate (M00579)

Related pathways
* Glycolysis / Gluconeogenesis; Citrate cycle (TCA cycle); Pentose phosphate pathway; Pentose and glucuronate interconversions; Fructose and mannose metabolism; Ascorbate and aldarate metabolism; Purine metabolism; Glycine, serine and threonine metabolism; Lysine biosynthesis; Lysine degradation; Tyrosine metabolism; Phenylalanine metabolism; Benzoate degradation; Inositol phosphate metabolism; Pyruvate metabolism; Chloroalkane and chloroalkene degradation; Naphthalene degradation; Aminobenzoate degradation; Glyoxylate and dicarboxylate metabolism; Methane metabolism; Carbon fixation by Calvin cycle; Other carbon fixation pathways; Vitamin B6 metabolism; Nicotinate and nicotinamide metabolism; Nitrogen metabolism; Sulfur metabolism
